HT29 (SysBioChalmers/EnzymeConstrained_humanModels): Porphyrin metabolism
Organism: Homo sapiens
14 reactions and 14 genes.

- 4 Fe2+ + 4 H+ + O2 => 4 Fe3+ + 2 H2O in the extracellular. HMR_3991 (EC 1.16.3.1), encoded by HPS3 or FXN or FTH1. PMID 16405854, 2154449, 9162052, 9722559.
- 2-amino-3-oxoadipate + H+ => 5-aminolevulinate + CO2 in the mitochondria. HMR_4657 (EC 2.3.1.37), encoded by ALAS1 or CPNE7. PMID 7592562.
- 2 5-aminolevulinate => H+ + 2 H2O + porphobilinogen in the cytosol. HMR_4744 (EC 4.2.1.24), encoded by ALAD. PMID 15144063, 2394940.
- H2O + 4 porphobilinogen => 4 H+ + hydroxymethylbilane + 4 NH3 in the cytosol. HMR_4746 (EC 2.5.1.61), encoded by HMBS. PMID 1418238.
- hydroxymethylbilane => H2O + uroporphyrinogen III in the cytosol. HMR_4748 (EC 4.2.1.75), encoded by UROS. PMID 3138984, 6466301, 7092213.
- 4 H+ + uroporphyrinogen III => 4 CO2 + coproporphyrinogen III in the cytosol. HMR_4750 (EC 4.1.1.37), encoded by UROD.
- coproporphyrinogen III + 2 H+ + O2 => 2 CO2 + 2 H2O + protoporphyrinogen IX in the cytosol. HMR_4752 (EC 1.3.3.3), encoded by CPOX. PMID 11248690, 16176984, 16239244.
- 3 O2 + protoporphyrinogen IX => 3 H2O2 + protoporphyrin in the cytosol. HMR_4757 (EC 1.3.3.4), encoded by PPOX.
- H2O + uroporphyrinogen I <=> hydroxymethylbilane in the cytosol. HMR 4771, no gene assigned.
- 3 O2 + protoporphyrinogen IX => 3 H2O2 + protoporphyrin in the mitochondria. HMR_4755 (EC 1.3.3.4), encoded by PPOX. PMID 14535846, 16621625, 9578577.
- Fe2+ [mitochondria] + protoporphyrin [mitochondria] => 2 H+ [cytosol] + heme [mitochondria]. HMR_4758 (EC 4.99.1.1), encoded by FECH. PMID 11175906, 11215517, 11853551, 11947230, 1624416, 182145, 2310748, 3196293, 3702737, 406931, 6425295, 7309736, 8818224, 9712849, 9808757.
- biliverdin + H+ + NADH => bilirubin + NAD+ in the cytosol. HMR_4764 (EC 1.3.1.24), encoded by BLVRB or BLVRA.
- 4 H+ + uroporphyrinogen I => 4 CO2 + coproporphyrinogen I in the cytosol. Uroporphyrinogen Decarboxylase (EC 4.1.1.37), encoded by UROD. PMID 17360334.
- biliverdin + H+ + NADPH => bilirubin + NADP+ in the cytosol. HMR_8634 (EC 1.5.1.30, 1.3.1.24), encoded by BLVRB or BLVRA.